AGORA2 Staphylococcus aureus subsp aureus 21252: Heme synthesis
Organism: Staphylococcus aureus subsp aureus 21252
10 reactions and 10 genes.

1. glutamate-1-semialdehyde aminotransferase (G1SAT), EC 5.4.3.8
   L-Glutamate 1-semialdehyde <-> 5-Amino-4-oxopentanoate  (cytosol)
   Genes: SA21252_RS16575 or SA21252_RS13125

2. Porphobilinogen Synthase (PPBNGS), EC 4.2.1.24
   2 5-Amino-4-oxopentanoate -> 2 H2O + H+ + Porphobilinogen  (cytosol)
   Genes: SA21252_RS13130

3. Hydroxymethylbilane Synthase (HMBS), EC 2.5.1.61, 4.3.1.8
   H2O + 4 Porphobilinogen -> Hydroxymethylbilane + 4 Ammonium  (cytosol)
   Genes: SA21252_RS13140

4. Uroporphyrinogen-Iii Synthase (UPP3S), EC 4.2.1.75
   Hydroxymethylbilane -> H2O + Uroporphyrinogen III  (cytosol)
   Genes: SA21252_RS13135

5. Uroporphyrinogen Decarboxylase (Uroporphyrinogen Iii) (UPPDC1), EC 4.1.1.37
   4 H+ + Uroporphyrinogen III -> 4 CO2 + Coproporphyrinogen III  (cytosol)
   Genes: SA21252_RS11890

6. Coproporphyrinogen Oxidase (O2 Required) (CPPPGO), EC 1.3.3.3
   Coproporphyrinogen III + 2 H+ + O2 -> 2 CO2 + 2 H2O + Protoporphyrinogen IX  (cytosol)
   Genes: SA21252_RS06290

7. protoporphyrin hydrolase (PPPH), EC 1.3.3.4
   3 O2 + 2 Protoporphyrinogen IX -> 6 H2O + 2 Protoporphyrin  (cytosol)
   Genes: SA21252_RS11880

8. Ferrochelatase, Cytosol (FCLTc)
   Fe2+ + Protoporphyrin -> 2 H+ + Protoheme  (cytosol)
   Genes: SA21252_RS11885

9. Heme O synthase (HEMEOS), EC 2.5.1.-
   Farnesyl diphosphate + H2O + Protoheme -> Heme O + Diphosphate  (cytosol)
   Genes: SA21252_RS07690

10. uroporphyrinogen decarboxylase (uroporphyrinogen I) (UPPDC2b), EC 4.1.1.37
   UroporphyrinogenI + 4 H+ -> 4 CO2 + Coproporphyrinogen I  (cytosol)
   Genes: SA21252_RS11890